One subsystem of AGORA2 Bacteroides sp 2 2 4, a genome-scale metabolic model of Bacteroides sp 2 2 4, version 2.01: 3 reactions and 5 genes.

reaction | equation | compartment | EC | gene rule | PMID
acetoin dehydrogenase complex | (R)-Acetoin + CoA + NAD+ ⇌ Acetaldehyde + Acetyl-CoA + H+ + NADH | cytosol | 2.3.1.190 | 469590.5.peg.926 and 469590.5.peg.927 and 469590.5.peg.929 | -
Butyrate kinase, reversible | ATP + Butyrate ⇌ ADP + Butanoyl phosphate | cytosol | 2.7.2.7 | 469590.5.peg.424 | -
Phosphate butyryltransferase (EC 2.3.1.19) | Butanoyl-CoA + phosphate ⇌ Butanoyl phosphate + CoA | cytosol | 2.3.1.19 | 469590.5.peg.423 | -

Subsystem: Butanoate metabolism